AGORA2 Aeromonas hydrophila subsp hydrophila ATCC 7966: Urea cycle
Organism: Aeromonas hydrophila subsp hydrophila ATCC 7966
8 reactions and 8 genes.

1. N-acetylglutamate synthase (ACGS), EC 2.3.1.1
   Acetyl-CoA + L-glutamate → N-acetyl-L-glutamate(2-) + CoA + H+  (cytosol)
   Genes: 380703.7.2567_1.peg

2. Acetylornithine deacetylase, reversible (ACODAr), EC 3.5.1.14, 3.5.1.16
   N(2)-acetyl-L-ornithine + H2O ⇌ Acetate + Ornithine  (cytosol)
   Genes: 380703.7.3004_14.peg or 380703.7.3174_8_10.peg or 380703.7.3174_8_10.peg

3. L Citrulline N5 carbamoyldihydrolase (CITRH)
   L-citrulline + H2O + 2 H+ ⇌ CO2 + Ammonium + Ornithine  (cytosol)
   Genes: g.26547.CDS.1975

4. ornithine carbamoyltransferase (OCBT), EC 2.1.3.3
   Carbamoyl phosphate + Ornithine ⇌ L-citrulline + H+ + phosphate  (cytosol)
   Genes: 380703.7.4047_21.peg or 380703.7.592_21.peg

5. Ornithine Decarboxylase (ORNDC), EC 4.1.1.17
   H+ + Ornithine → CO2 + Putrescine  (cytosol)
   Genes: g.26547.CDS.11

6. Spermidine Synthase (SPMS), EC 2.5.1.16
   S-Adenosylmethioninamine + Putrescine → 5-Methylthioadenosine + H+ + Spermidine  (cytosol)

7. N-acetyl-g-glutamyl-phosphate reductase (AGPR), EC 1.2.1.38
   2-acetamido-5-oxopentanoate + NADP+ + phosphate ⇌ N-acetyl-L-gamma-glutamyl phosphate(3-) + H+ + NADPH  (cytosol)
   Genes: 380703.7.591.peg

8. L-Glutamate 5-Semialdehyde Dehydratase (Spontaneous) (G5SADs)
   L-Glutamate 5-semialdehyde → 1-Pyrroline-5-carboxylate + H2O + H+  (cytosol)

Genes: 380703.7.2567_1.peg, 380703.7.3004_14.peg, 380703.7.3174_8_10.peg, 380703.7.591.peg, g.26547.CDS.1975, 380703.7.4047_21.peg, 380703.7.592_21.peg, g.26547.CDS.11